Organism: Mus musculus
Category: Metabolic

Steps:
1. NADH + Dihydroxyacetone phosphate + Hydrogen Ion => NAD + Glycerol 3-phosphate; catalysed by Glycerol-3-phosphate dehydrogenase [NAD(+)], cytoplasmic (Gpd1)
2. Palmityl-CoA + Glycerol 3-phosphate => Coenzyme A + LPA(16:0/0:0); catalysed by Glycerol-3-phosphate acyltransferase 1, mitochondrial (Gpam)
3. Transport: LPA(16:0/0:0) [Mitochondrial Outer Membrane] => LPA(16:0/0:0) [Endoplasmic Reticulum Membrane]
4. LPA(16:0/0:0) + gamma-Linolenoyl-CoA => Coenzyme A + PA(16:0/18:3(6Z,9Z,12Z)); catalysed by 1-acyl-sn-glycerol-3-phosphate acyltransferase beta (Agpat2)
5. PA(16:0/18:3(6Z,9Z,12Z)) + Water => DG(16:0/18:3(6Z,9Z,12Z)/0:0) + Phosphate; catalysed by Phosphatidate phosphatase LPIN1 (Lpin1)
6. DG(16:0/18:3(6Z,9Z,12Z)/0:0) + Meadoyl-CoA => Coenzyme A + TG(16:0/18:3(6Z,9Z,12Z)/20:3(5Z,8Z,11Z)); catalysed by Diacylglycerol O-acyltransferase 1 (Dgat1)

Linked pathways:
Glycolysis via Dihydroxyacetone phosphate

Proteins:
Diacylglycerol O-acyltransferase 1 (Dgat1, Q9Z2A7); Glycerol-3-phosphate acyltransferase 1, mitochondrial (Gpam, Q61586); Phosphatidate phosphatase LPIN1 (Lpin1, Q91ZP3); 1-acyl-sn-glycerol-3-phosphate acyltransferase beta (Agpat2, Q8K3K7); Glycerol-3-phosphate dehydrogenase [NAD(+)], cytoplasmic (Gpd1, P13707)

Metabolites:
Coenzyme A; DG(16:0/18:3(6Z,9Z,12Z)/0:0); Dihydroxyacetone phosphate; Glycerol 3-phosphate; Hydrogen Ion; LPA(16:0/0:0); Meadoyl-CoA; NAD; NADH; PA(16:0/18:3(6Z,9Z,12Z)); Palmityl-CoA; Phosphate; TG(16:0/18:3(6Z,9Z,12Z)/20:3(5Z,8Z,11Z)); Water; gamma-Linolenoyl-CoA

Description:
A triglyceride (TG, triacylglycerol, TAG, or triacylglyceride) is an ester derived from glycerol and three fatty acids. Triglycerides are the main constituents of body fat in humans and other animals, as well as vegetable fat. They are also present in the blood to enable the bidirectional transference of adipose fat and blood glucose from the liver, and are a major component of human skin oils (Wikipedia). De novo biosynthesis of triglycerides is also known as the phosphatidic acid pathway, and it is mainly associated with the liver and adipose tissue. All membrane-localized enzymes are coloured dark green in the image. First, dihydroxyacetone phosphate (or glycerone phosphate) from glycolysis is used by the cytosolic enzyme glycerol-3-phosphate dehydrogenase [NAD(+)] to synthesize sn-glycerol 3-phosphate. Second, the mitochondrial outer membrane enzyme glycerol-3-phosphate acyltransferase esterifies an acyl-group to the sn-1 position of sn-glycerol 3-phosphate to form 1-acyl-sn-glycerol 3-phosphate (lysophosphatidic acid or LPA). The next three steps are localized to the endoplasmic reticulum membrane. The enzyme 1-acyl-sn-glycerol-3-phosphate acyltransferase converts LPA into phosphatidic acid (1,2-diacyl-sn-glycerol 3-phosphate) by esterifying an acyl-group to the sn-2 position of the glycerol backbone. Next, magnesium-dependent phosphatidate phosphatase catalyzes the conversion of phosphatidic acid into diacylglycerol. Last, the enzyme diacylglycerol O-acyltransferase synthesizes triacylglycerol from diacylglycerol and a fatty acyl-CoA.

Pathway: De Novo Triacylglycerol Biosynthesis TG(16:0/18:3(6Z,9Z,12Z)/20:3(5Z,8Z,11Z)) (SMP0065268, PW066278)